One subsystem of AGORA2 Streptococcus agalactiae BSU167, a genome-scale metabolic model of Streptococcus agalactiae BSU167, version 2.01: 25 reactions and 20 genes.

1. alcophosphamide:NAD+ oxidoreductase
   Aldophosphamide + proton + Nicotinamide adenine dinucleotide - reduced <-> Alcophosphamide + Nicotinamide adenine dinucleotide  (cytosol)
   Genes: QOR44_RS07990 [WP_001200719.1] or SAG0110_RS122410 or SAG0110_RS114925 or SAG0110_RS114930

2. 2-carboxybenzaldehyde dehydrogenase
   Water + Nicotinamide adenine dinucleotide + o-Formylbenzoic acid <-> 2 proton + Nicotinamide adenine dinucleotide - reduced + Phthalate  (cytosol)
   Genes: WP_000542446.1 or SAG0110_RS118180

3. cis-3-Chloro-2-propene-1-ol:NAD+ oxidoreductase
   cis-3-Chloro-2-propene-1-ol + Nicotinamide adenine dinucleotide <-> cis-3-Chloroallyl aldehyde + proton + Nicotinamide adenine dinucleotide - reduced  (cytosol)
   Genes: SAG0110_RS122410 or QOR44_RS07990 [WP_001200719.1] or SAG0110_RS114925 or SAG0110_RS114930

4. Cyromazine hydrolase
   Cyclopropylmelamine + Water + proton <-> N-Cyclopropylammeline + Ammonium  (cytosol)
   Genes: SAG0110_RS117100

5. N-Cyclopropylammeline Hydrolase
   N-Cyclopropylammeline + Water + proton <-> N-Cyclopropylammelide + Ammonium  (cytosol)
   Genes: SAG0110_RS117100

6. N-Cyclopropylammelide Hydrolase
   N-Cyclopropylammelide + Water + proton <-> Cyanuric acid + Cyclopropylamine  (cytosol)
   Genes: SAG0110_RS117100

7. 5-deoxy-5-fluorocytidine aminohydrolase
   5-Deoxy-5-fluorocytidine + Water + proton <-> 5-Deoxy-5-fluorouridine + Ammonium  (cytosol)
   Genes: SAG0110_RS122095

8. formaldehyde:NAD+ oxidoreductase (mycothiol-formylating)
   formaldehyde + Mycothiol + Nicotinamide adenine dinucleotide <-> proton + Nicotinamide adenine dinucleotide - reduced + S-Formylmycothiol  (cytosol)
   Genes: SAG0110_RS118180 or WP_000542446.1

9. N-Formimino-L-aspartate hydroxylase
   N-Formimino-L-aspartate <-> Water + Imidazolone acetate  (cytosol)
   Genes: SAG0110_RS117520

10. 5-fluorouridine monophosphate:diphosphate phospho-alpha-D-ribosyl-transferase
   5-Fluorouracil + proton + 5-Phospho-alpha-D-ribose 1-diphosphate <-> 5-Fluorouridine monophosphate + Diphosphate  (cytosol)
   Genes: WP_000220683.1 or SAG0110_RS115060

11. 2-Hydroxy-cyclohexan-1-one amidohydrolase
   epsilon-Caprolactam + Water <-> 6-Aminohexanoate  (cytosol)
   Genes: SAG0110_RS117520

12. Trichloroethanol:NAD+ Oxidoreductase, EC 1.1.1.1
   Chloral Hydrate + proton + Nicotinamide adenine dinucleotide - reduced -> Trichloroethanol + Water + Nicotinamide adenine dinucleotide  (cytosol)
   Genes: QOR44_RS07990 [WP_001200719.1] or SAG0110_RS122410 or SAG0110_RS114930 or SAG0110_RS114925
   KEGG R07105

13. 4-Hydroxymethylsalicylaldehyde: NAD+ Oxidoreductase
   2-Hydroxy-4-hydroxymethyl-benzaldehyde + Water + Nicotinamide adenine dinucleotide <-> 4-Hydroxymethylsalicylate + 2 proton + Nicotinamide adenine dinucleotide - reduced  (cytosol)
   Genes: WP_000542446.1 or SAG0110_RS118180

14. 1-Hydroxy-2-naphthaldehyde: NAD+ Oxidoreductase
   1-Hydroxy-2-naphthaldehyde + Water + Nicotinamide adenine dinucleotide <-> 1-Hydroxy-2-naphthoate + 2 proton + Nicotinamide adenine dinucleotide - reduced  (cytosol)
   Genes: SAG0110_RS118180 or WP_000542446.1

15. 4-hydroxy-5-phenyltetrahydro-1,3-oxazin-2-one:NAD+ oxidoreductase
   4-Hydroxy-5-phenyltetrahydro-1,3-oxazin-2-one + Nicotinamide adenine dinucleotide <-> 5-Phenyl-1,3-oxazinane-2,4-dione + proton + Nicotinamide adenine dinucleotide - reduced  (cytosol)
   Genes: SAG0110_RS122410 or QOR44_RS07990 [WP_001200719.1] or SAG0110_RS114930 or SAG0110_RS114925

16. ATP:5-methyldeoxycytidine-5-phosphate phosphotransferase
   ATP + Deoxy-5-methylcytidylate <-> 5-Methyldeoxycytidine diphosphate + ADP  (cytosol)
   Genes: pyrH [WP_000433491.1]

17. 3-Methylsalicylaldehyde: NAD+ Oxidoreductase
   Water + 2-Hydroxy-3-methylbenzaldehyde + Nicotinamide adenine dinucleotide <-> 3-Methylsalicylate + 2 proton + Nicotinamide adenine dinucleotide - reduced  (cytosol)
   Genes: WP_000542446.1 or SAG0110_RS118180

18. 1-Naphthaldehyde: NAD+ Oxidoreductase
   1-Naphthaldehyde + Water + Nicotinamide adenine dinucleotide <-> alpha-Naphthoic acid + 2 proton + Nicotinamide adenine dinucleotide - reduced  (cytosol)
   Genes: SAG0110_RS118180 or WP_000542446.1

19. 2-Naphthaldehyde: NAD+ Oxidoreductase
   2-Naphthaldehyde + Water + Nicotinamide adenine dinucleotide <-> beta-Naphthoic acid + 2 proton + Nicotinamide adenine dinucleotide - reduced  (cytosol)
   Genes: WP_000542446.1 or SAG0110_RS118180

20. 2-phenyl-1,3-propanediol monocarbamate:NAD+ oxidoreductase
   2-Phenyl-1,3-propanediol monocarbamate + Nicotinamide adenine dinucleotide <-> 3-Carbamoyl-2-phenylpropionaldehyde + proton + Nicotinamide adenine dinucleotide - reduced  (cytosol)
   Genes: QOR44_RS07990 [WP_001200719.1] or SAG0110_RS122410 or SAG0110_RS114925 or SAG0110_RS114930

21. ATP:streptomycin 6-phosphotransferase
   ATP + Streptomycin <-> ADP + Streptomycin 6-phosphate  (cytosol)
   Genes: WP_000909526.1 or SAG0110_RS121055

22. Triacetolactone lactonohydrolase
   Water + Triacetate lactone <-> Triacetate  (cytosol)
   Genes: SAG0110_RS114985

23. trans-3-Chloro-2-propene-1-ol:NAD+ oxidoreductase
   Nicotinamide adenine dinucleotide + trans-3-Chloro-2-propene-1-ol <-> proton + Nicotinamide adenine dinucleotide - reduced + trans-3-Chloroallyl aldehyde  (cytosol)
   Genes: SAG0110_RS122410 or QOR44_RS07990 [WP_001200719.1] or SAG0110_RS114930 or SAG0110_RS114925

24. 6-thioinosine 5-monophosphate:NAD+ oxidoreductase
   6-Thioinosine 5-monophosphate + Water + Nicotinamide adenine dinucleotide <-> 6-Thioxanthine 5-monophosphate + proton + Nicotinamide adenine dinucleotide - reduced  (cytosol)
   Genes: guaB [WP_000073440.1]

25. ATP:viomycin O-phosphotransferase
   ATP + Viomycin <-> ADP + proton + O-Phosphoviomycin  (cytosol)
   Genes: WP_000833757.1 or WP_000177413.1 or WP_000744293.1 or SAG0110_RS116575

Genes: QOR44_RS07990, SAG0110_RS122410, SAG0110_RS114925, SAG0110_RS114930, WP_000542446.1, SAG0110_RS118180, SAG0110_RS117100, SAG0110_RS122095, SAG0110_RS117520, WP_000220683.1, SAG0110_RS115060, pyrH, WP_000909526.1, SAG0110_RS121055, SAG0110_RS114985, guaB, WP_000833757.1, WP_000177413.1, WP_000744293.1, SAG0110_RS116575

Subsystem: Xenobiotics metabolism